Reactions with no subsystem in Holdemanella biformis
Subsystem of 1735.14 (emmamglass/ProbioticsAndWomensHealth), a genome-scale metabolic model of Holdemanella biformis. It holds 81 reactions and 83 genes.
The model names genes by KEGG entries, such as cfus:CYFUS_006199. These are probably homologs, not this organism's own genes.

1. ATP:adenylylsulfate 3'-phosphotransferase, EC 2.7.1.25
   Adenylylselenate + ATP <-> 3'-Phosphoadenylylselenate + ADP + H+  (cytosol)
   Genes: cfus:CYFUS_006199 or pmob:HG718_01310 or brj:BKD03_09870 or fer:FNB15_04195

2. Udp-N-Acetyl-D-Galactosamine:D-Glucuronyl-N-Acetyl-1,3-Beta-D-Galactosaminylproteoglycan Beta-1,4-N-Acetylgalactosaminyltransferase, EC 2.4.1.175
   D-Glucuronyl-N-acetyl-1,3-beta-D-galactosaminylproteoglycan + UDP-N-acetyl-D-galactosamine <-> N-Acetyl-beta-D-galactosaminyl-1,4-beta-D-glucuronyl-N-acetyl-1,3- beta-D-galactosaminylproteoglycan + UDP  (cytosol)
   Genes: this:HZT40_01845

3. Atp:L-Selenomethione S-Adenosyltransferase, EC 2.5.1.6
   H2O + ATP + Selenomethionine <-> Se-Adenosylselenomethionine + Phosphate + PPi + H+  (cytosol)
   Genes: euc:EC1_17700

4. O3-Acetyl-L-serine acetate-lyase (adding hydrogen sulfide), EC 2.5.1.47, 2.5.1.49
   H2S2O3 + O-Acetyl-L-serine + trdrd <-> Acetate + Sulfite + trdox + H+ + L-Cysteine  (cytosol)
   Genes: sgy:Sgly_0909 or rum:CK1_31350 or cbut:ATN24_11125 or blab:EYS05_08315

5. Hydrogen Sulfide Nadp Oxidoreductase
   3 H2O + NADP + H2S <-> NADPH + 5 H+ + Sulfite  (cytosol)

6. Protein biosynthesis
   0.5 L-Alanine + 0.25 L-Arginine + 0.5 L-Asparagine + 0.5 L-Aspartate + 0.05 L-Cysteine + 0.25 L-Glutamine + 0.5 L-Glutamate + 0.5 Glycine + 0.05 L-Histidine + 0.5 L-Isoleucine + 0.5 L-Leucine + 0.5 L-Lysine + 0.25 L-Methionine + 0.5 L-Phenylalanine + 0.25 L-Proline + 0.5 L-Serine + 0.5 L-Threonine + 0.05 L-Tryptophan + 0.25 L-Tyrosine + 0.5 L-Valine + H2O + 20 ATP -> Protein biosynthesis + 20 ADP + 20 Phosphate  (cytosol)

7. Biomass Reaction
   0.4 Protein biosynthesis + 0.15 RNA transcription + 0.05 DNA replication + 0.05 Lipid + 0.2 Cofactor Pool + 20 H2O + 20 ATP -> Biomass + 20 ADP + 20 Phosphate  (cytosol)

8. GDP-mannose:D-Glc-beta-(1->4)-Glc-alpha-1-diphospho-ditrans,octacis-undecaprenol 3-alpha-mannosyltransferase, EC 2.4.1.252
   D-Glc-beta-(1->4)-Glc-alpha-1-diphospho-ditrans,octacis-undecaprenol + GDP-mannose <-> GDP + D-Man-alpha-(1->3)-D-Glc-beta-(1->4)-D-Glc-alpha-1-diphospho-ditrans,octacis-undecaprenol  (cytosol)
   Genes: prd:F7984_04750

9. 3'(2'),5'-BISPHOSPHATE-NUCLEOTIDASE-RXN, EC 3.1.3.7
   Adenosine 3-5-bisphosphate + H2O -> Phosphate + AMP  (cytosol)
   Genes: csr:Cspa_c13420 or anr:Ana3638_12525 or dal:Dalk_2742 or kst:KSMBR1_2007 or aarg:Aargi30884_21950 or euc:EC1_14550

10. Pled, EC 2.7.7.65
   2 GTP <-> 2 PPi + 2 H+ + cdiGMP  (cytosol)
   Genes: csq:CSCA_1240 or slr:L21SP2_3225 or cpaf:C6V80_04745 or csq:CSCA_1944 or ecog:FIV45_08635 or dei:C4375_17490 or mmaz:MmTuc01_3093 or caby:Cabys_1654 or shal:SHALO_1687 or bsto:C0V70_14585 or nap:C3L23_05350 or ppsc:EHS13_33865 or pcay:FRD00_14370 or afl:Aflv_1936 or dth:DICTH_0403 or kst:KSMBR1_1896 or gfe:Gferi_25545 or hyo:NNO_1164 or psuu:Psuf_074940 or tjr:TherJR_1765 or mmw:Mmwyl1_2023 or mzi:HWN40_09105

11. Phosphodiesterase (Misleading), EC 3.1.4.52
   cdiGMP + H2O <-> 5'-Phosphoguanylyl(3'->5')guanosine + H+  (cytosol)
   Genes: ksc:CD178_01268 or cko:CKO_00437

12. Purine-Nucleoside:Phosphate Ribosyltransferase, EC 2.4.2.1
   Purine + Ribose 1-phosphate -> Nebularine + Phosphate  (cytosol)
   Genes: aarg:Aargi30884_26290 or olo:ADJ70_08330

13. [enzyme]-S-sulfanylcysteine:tRNA-uridine sulfurtransferase(ATP-hydrolysing), EC 2.8.1.4
   tRNA uridine + C15812 + ATP <-> tRNA containing s2U + C15811 + PPi + AMP  (cytosol)
   Genes: euc:EC1_15460

14. (5-L-Glutamyl)-Peptide:Se-Methylselenocysteine 5-Glutamyltransferase, EC 2.3.2.2
   Se-Methylselenocysteine + (5-L-Glutamyl)-peptide <-> 5-L-Glutamyl-Se-methylselenocysteine + Peptide  (cytosol)
   Genes: erb:A4V01_00780

15. gamma-glutamyltranspeptidase family protein, EC 2.3.2.2
   Leukotriene C4 + H2O <-> LTD4 + 2-Aminoglutaric acid  (cytosol)
   Genes: erb:A4V01_00780

16. Gamma Glutamyl Beta Aminopropiononitrile Amidohydrolase
   2-Aminoglutaric acid + H+ + L-3-Cyanoalanine -> gamma-Glutamyl-3-aminopropiononitrile + H2O + CO2  (cytosol)
   Genes: erb:A4V01_00780

17. Udp-Glucose:1,2-Diacyl-3-O-(Alpha-D-Glucopyranosyl)-Sn-Glycerol (1->2) Glucosyltransferase, EC 2.4.1.208
   1,2-Diacyl-3-O-(alpha-D-glucopyranosyl)-sn-glycerol + UDP-glucose <-> Glcalpha1->2Glcalpha1->3acyl2Gro + UDP  (cytosol)
   Genes: tle:Tlet_0010 or halg:HUG10_06070

18. 2-Propyn-1-al:NAD+ oxidoreductase, EC 1.2.1.3
   2-Propyn-1-al + H2O + NAD <-> Propynoate + NADH + 2 H+  (cytosol)
   Genes: aarg:Aargi30884_10040

19. Acetaldehyde oxime hydro-lyase, EC 4.99.1.5
   Aldoxime <-> R-CN + H2O  (cytosol)
   Genes: noh:G5V57_16060

20. Udp Glucose Nad 6 Oxidoreductase
   H2O + NAD + UDP-glucose -> NADH + 4 H+ + UDPglucuronate  (cytosol)
   Genes: absi:A9CBEGH2_21850

21. Alpha-D-Glucuronate:N-Acetyl-Beta-D-Galactosaminyl-(1->4)-Beta-D-Glucuronosyl-Proteoglycan 3-Beta-Glucuronosyltransferase, EC 2.4.1.226
   N-Acetyl-beta-D-galactosaminyl-(1->4)-beta-D- glucuronosylproteoglycan + UDPglucuronate <-> beta-D-Glucuronosyl-(1->3)-N-acetyl-beta-D-galactosaminyl-(1->4)- beta-D-glucuronosylproteoglycan + UDP  (cytosol)
   Genes: this:HZT40_01845

22. 6-Phospho-Beta-D-Glucosyl-(1->4)-D-Glucose 6-Phosphoglucohydrolase, EC 3.2.1.86
   cellobiose 6-phoshate + H2O <-> beta-D-Glucose + beta-D-Glucose 6-phosphate  (cytosol)
   Genes: psub:Pelsub_P0813 or blh:BaLi_c28580 or tae:TepiRe1_0055 or fpra:CG447_12320

23. R08125, EC 3.5.-.-
   Fructoselysine 6-phosphate + H2O <-> D-Lysine + beta-D-Glucose 6-phosphate  (cytosol)
   Genes: ppm:PPSC2_08130 or bum:AXG89_20475

24. Udp-Glucose:D-Glucose-6-Phosphate 1-Alpha-D-Glucosyltransferase, EC 2.4.1.15
   UDP-glucose + beta-D-Glucose 6-phosphate <-> UDP + Trehalose 6-phosphate  (cytosol)

25. Glycodeoxycholate amidohydrolase, EC 3.5.1.24
   Glycodeoxycholate + H2O <-> Deoxycholate + Glycine  (cytosol)
   Genes: psyt:DSAG12_00399 or lmf:LMOf2365_2098

26. Taurodeoxycholate amidohydrolase, EC 3.5.1.24
   Taurodeoxycholate + H2O <-> Taurine + Deoxycholate  (cytosol)
   Genes: psyt:DSAG12_00399 or lmf:LMOf2365_2098

27. N-Acetylmuramoyl-Ala amidohydrolase, EC 3.5.1.28
   N-Acetylmuramoyl-Ala + H2O <-> N-Acetyl-D-muramoate + L-Alanine  (cytosol)
   Genes: cth:Cthe_0605 or ssa:SSA_0860 or ciu:G4D55_11205 or emt:CPZ25_009740 or lys:LBYS11_15145 or cbol:CGC65_22710 or fro:AALO17_12000 or cpat:CLPA_c06800

28. Nicotinate Nucleotide Pyrophosphate Phosphoribosyltransferase Carboxylating
   3 Quinolinate + H+ + 5 PRPP -> 6 PPi + 13 CO + 3 Nicotinate ribonucleotide  (cytosol)
   Genes: coo:CCU_24270

29. rxn03282, EC 1.1.1.1
   5beta-Cholestane-3alpha,7alpha,26-triol + NAD <-> NADH + H+ + 3alpha,7alpha-Dihydroxy-5beta-cholestan-26-al  (cytosol)
   Genes: bfr:BF1290

30. 3alpha,7alpha-Dihydroxy-5beta-cholestan-26-al:NAD+ oxidoreductase, EC 1.2.1.3
   3alpha,7alpha-Dihydroxy-5beta-cholestan-26-al + H2O + NAD <-> 3alpha,7alpha-Dihydroxy-5beta-cholestanate + NADH + 2 H+  (cytosol)
   Genes: aarg:Aargi30884_10040

31. tRNA-guanine:queuine tRNA-ribosyltransferase, EC 2.4.2.29
   Base Q + tRNA guanine <-> tRNA queuine + Guanine  (cytosol)
   Genes: aarg:Aargi30884_12780

32. Acylphosphatase, EC 3.6.1.7
   H2O + 1,3-Bisphospho-D-glycerate -> Phosphate + H+ + 3-Phosphoglycerate  (cytosol)
   Genes: osi:DLJ48_04015

33. B-Galactosidase, EC 3.2.1.108, 3.2.1.23
   Galactose + D-Glucose -> LACT + H2O  (cytosol)
   Genes: ceu:A7L45_09335

34. 4,4'-Diapophytoene:Fad Oxidoreductase, EC 1.3.8.2
   (4E,6E,8E,10E,12E,14E,16E,18E,20E)-2,6,10,15,19,23-hexamethyltetracosa-2,4,6,8,10,12,14,16,18,20,22-undecaene + 4 FADH2 -> 4 FAD + Dehydrosqualene  (cytosol)
   Genes: sxy:BE24_13815

35. (FeFe)-hydrogenase, EC 1.12.7.2, 1.12.99.-
   2 H+ + 2 Reducedferredoxin <-> 2 Oxidizedferredoxin + H2  (cytosol)
   Genes: nth:Nther_0884

36. rxn41598_c, EC 1.18.6.2
   40 H2O + 40 ATP + N2 + 12 Reduced-ferredoxins <-> 40 ADP + 40 Phosphate + 2 NH3 + 26 H+ + 3 H2 + 12 Oxidized-ferredoxins  (cytosol)

37. UDP-glucose:ditrans,octacis-undecaprenyl-phosphate glucose phosphotransferase, EC 2.7.8.31
   (2Z,6Z,10Z,14Z,18Z,22Z,26Z,30Z,34E,38E)-3,7,11,15,19,23,27,31,35,39,43-undecamethyltetratetraconta-2,6,10,14,18,22,26,30,34,38,42-undecaen-1-yl phosphate + UDP-glucose <-> alpha-D-Glucopyranosyl-diphospho-ditrans,octacis-undecaprenol + UMP  (cytosol)
   Genes: bbet:F8237_29140 or slm:BIZ42_17880

38. dTDPglucose 4-epimerase, EC 5.1.3.2
   dTDPglucose <-> dTDP-galactose  (cytosol)
   Genes: fro:AALO17_20510 or erm:EYR00_12315

39. ATP:N-acetyl-D-glucosamine 1-phosphotransferase, EC 2.7.1.162
   ATP + N-Acetyl-beta-D-glucosamine <-> 2-acetamido-2-deoxy-1-O-phosphonato-alpha-D-glucopyranose + ADP + H+  (cytosol)
   Genes: lacs:H4075_01895

40. Monocarboxylic acid amide amidohydrolase, EC 3.5.1.4
   Monocarboxylic acid amide + H2O <-> NH3 + Carboxylic acid  (cytosol)
   Genes: lagg:B0E33_10030

41. Histidinol dehydrogenase, EC 1.1.1.23
   H2O + 2 NAD + L-Histidinol <-> 2 NADH + 3 H+ + L-Histidine  (cytosol)
   Genes: ciu:G4D55_05755

42. Aconitate Hydratase, Glyoxysome, EC 4.2.1.3
   Citrate <-> Isocitrate  (cytosol)
   Genes: euc:EC1_10620

43. CTP:tRNA cytidylyltransferase, EC 2.7.7.72
   tRNA with a 3' cytidine + CTP <-> tRNA with a 3' CC + PPi + H+  (cytosol)
   Genes: euc:EC1_12280

44. ATP:tRNA adenylyltransferase, EC 2.7.7.72
   tRNA with a 3' CC + ATP <-> tRNA with a 3' CCA end + PPi + H+  (cytosol)
   Genes: euc:EC1_12280

45. L-lysine:oxygen 6-oxidoreductase (deaminating), EC 1.4.3.20
   L-Lysine + H2O + O2 <-> 2-Aminoadipate 6-semialdehyde + NH3 + H2O2  (cytosol)

46. Sodium Pump, EC 3.6.3.9, 7.2.2.l
   2 K+ [extracellular] + 3 Na+ [extracellular] + H2O [extracellular] + ATP [cytosol] <-> 2 K+ [cytosol] + 3 Na+ [cytosol] + ADP [cytosol] + Phosphate [cytosol] + H+ [cytosol]

47. myristoyl-UDP-glucosyltransferase (monoglucosyl)
   1,2-Diacyl-sn-glycerol ditetradecanoyl + UDP-glucose <-> UDP + Monoglucosyl-1,2 dimyristoylglycerol  (cytosol)

48. myristoyl-UDP-glucosyltransferase (diglucosyl)
   Monoglucosyl-1,2 dimyristoylglycerol + UDP-glucose <-> Diglucosyl-1,2 dimyristoylglycerol + UDP  (cytosol)

49. Lipid composition
   0.005 Phosphatidylglycerophosphate dihexadecanoyl + 0.005 Diglucosyl-1,2 dipalmitoylglycerol + 0.005 Monoglucosyl-1,2 dipalmitoylglycerol + 0.005 Phosphatidylglycerophosphate ditetradecanoyl + 0.005 Phosphatidylglycerol dioctadecanoyl + 0.005 Diglucosyl-1,2 dimyristoylglycerol + 0.005 Monoglucosyl-1,2 dimyristoylglycerol -> Lipid  (cytosol)

50. RNA transcription
   0.5 CTP + 0.5 UTP + 2 ATP + 0.5 GTP + H2O -> RNA transcription + 2 ADP + 2 Phosphate + PPi  (cytosol)

51. rxn40643_c, EC 1.14.14.47
   3 Reduced-flavodoxins + 4 O2 + 2 L-Arginine + 4 H+ <-> 2 Citrulline + 3 Oxidized-flavodoxins + 4 H2O + 2 NO  (cytosol)

52. Nitrite:Nitrite Oxidoreductase, EC 1.7.6.1
   3 Nitrite <-> Nitrate + H2O + H+ + 2 NO  (cytosol)

53. Nitric Oxide,Nad(P)H:Oxygen Oxidoreductase, EC 1.14.12.17
   2 O2 + 2 NO + NADH-P-OR-NOP <-> H+ + 2 Nitrate + NAD(P)+  (cytosol)

54. diacylglycerol kinase (n-C16:0), EC 2.7.1.107
   1,2-Diacyl-sn-glycerol dihexadecanoyl + ATP <-> 1,2-dihexadecanoyl-sn-glycerol 3-phosphate + ADP  (cytosol)

55. CDP-Diacylglycerol pyrophostatase (n-C16:0), EC 3.6.1.26
   CDP-1,2-dihexadecanoylglycerol + H2O <-> CMP + H+ + 1,2-dihexadecanoyl-sn-glycerol 3-phosphate  (cytosol)

56. Phospholipase A1 (phosphatidate, n-C16:0) (periplasm), EC 3.1.1.32
   H2O + 1,2-dihexadecanoyl-sn-glycerol 3-phosphate <-> H+ + Palmitate + 2-hexadecanoyl-sn-glycerol 3-phosphate  (cytosol)

57. Lysophospholipase L2 (2-acylglycerophosphotidate, n-C16:0), EC 3.1.1.5
   2-hexadecanoyl-sn-glycerol 3-phosphate + H2O <-> 2 H+ + Glycerol-3-phosphate + Palmitate  (cytosol)

58. Lysophospholipase L2 (2-acylglycerophosphotidate, n-C14:0), EC 3.1.1.5
   2-tetradecanoyl-sn-glycerol 3-phosphate + H2O <-> Myristic acid + 2 H+ + Glycerol-3-phosphate  (cytosol)

59. Phosphatidylglycerol synthase (n-C14:0), EC 2.7.8.5
   CDP-1,2-ditetradecanoylglycerol + Glycerol-3-phosphate <-> Phosphatidylglycerophosphate ditetradecanoyl + CMP  (cytosol)

60. Phosphatidylglycerol synthase (n-C16:0), EC 2.7.8.5
   Glycerol-3-phosphate + CDP-1,2-dihexadecanoylglycerol <-> CMP + Phosphatidylglycerophosphate dihexadecanoyl  (cytosol)

61. Lysophospholipase L2 (2-acylglycerophosphotidate, n-C18:0), EC 3.1.1.5
   H2O + 2-octadecanoyl-sn-glycerol 3-phosphate <-> 2 H+ + Glycerol-3-phosphate + ocdca  (cytosol)

62. Phospholipase A1 (phosphatidate, n-C18:0) (periplasm), EC 3.1.1.32
   H2O + 1,2-dioctadecanoyl-sn-glycerol 3-phosphate <-> ocdca + 2-octadecanoyl-sn-glycerol 3-phosphate + H+  (cytosol)

63. Fatty acid oxidation (octadecanoate:ubiquinone)
   8 H2O + ATP + 8 NAD + 9 CoA + ocdca + 8 Ubiquinone-8 <-> 8 NADH + PPi + AMP + 9 Acetyl-CoA + 9 H+ + 8 Ubiquinol-8  (cytosol)

64. acetyl-CoA:phosphinothricin N-acetyltransferase, EC 2.3.1.183
   L-2-Amino-4-(hydroxymethylphosphinyl)butanoate + Acetyl-CoA <-> N-Acetylphinothricin + CoA + H+  (cytosol)
   Genes: lss:NCTC12082_01565

65. Cofactor Pool
   0.005 Ca2+ + 0.005 BIOT + 0.005 PAN + 0.005 Pyridoxol + 0.005 Folate + 0.005 Nicotinamide + 0.005 ABEE + 0.005 Riboflavin + 0.005 Thiamin + 0.005 Co2+ + 0.005 Mn2+ + 0.005 Mg + 0.005 Na+ + 0.005 Fe2+ + 0.005 K+ + 0.005 Cl- + 0.005 Acetyl-CoA + 0.0005 CoA + 0.0005 FAD + 0.005 NAD + 0.005 NADH + 0.005 NADP + 0.005 NADPH + 0.005 ATP + 0.005 ADP + 0.5 Phosphate + 0.005 PPi + 0.005 GTP + 0.005 GDP -> Cofactor Pool  (cytosol)

66. Fatty acid oxidation (hexadecanoate:ubiquinone)
   7 H2O + ATP + 7 NAD + 8 CoA + Palmitate + 7 Ubiquinone-8 <-> 7 NADH + PPi + AMP + 8 Acetyl-CoA + 8 H+ + 7 Ubiquinol-8  (cytosol)

67. Fatty acid oxidation (tetradecanoate:ubiquinone)
   6 H2O + ATP + 6 NAD + 7 CoA + Myristic acid + 6 Ubiquinone-8 <-> 6 NADH + PPi + AMP + 7 Acetyl-CoA + 7 H+ + 6 Ubiquinol-8  (cytosol)

68. Phospholipase A1 (phosphatidate, n-C14:0) (periplasm), EC 3.1.1.32
   1,2-ditetradecanoyl-sn-glycerol 3-phosphate + H2O <-> H+ + Myristic acid + 2-tetradecanoyl-sn-glycerol 3-phosphate  (cytosol)

69. Ferrocytochrome C Oxygen Oxidoreductase
   3 O2 + 12 H+ + 4 Cytochrome c2+ <-> 6 H2O + 4 Cytochrome c3+  (cytosol)

70. CDP-Diacylglycerol pyrophostatase (n-C14:0), EC 3.6.1.26
   CDP-1,2-ditetradecanoylglycerol + H2O <-> CMP + H+ + 1,2-ditetradecanoyl-sn-glycerol 3-phosphate  (cytosol)

71. diacylglycerol kinase (n-C14:0), EC 2.7.1.107
   ATP + 1,2-Diacyl-sn-glycerol ditetradecanoyl <-> ADP + 1,2-ditetradecanoyl-sn-glycerol 3-phosphate  (cytosol)

72. RXN-10033
   NH3 + H+ + 5-Dehydroquinate -> ABEE + 4 H2O  (cytosol)

73. DNA replication
   dATP + 0.5 dCTP + TTP + 0.5 dGTP + 4 ATP + H2O -> DNA replication + 4 ADP + 4 Phosphate + PPi  (cytosol)

74. Methenyltetrahydrofolate cyclohydrolase, EC 3.5.4.9
   H2O + 5-Methyltetrahydrofolate -> 4 H+ + 10-Formyltetrahydrofolate  (cytosol)

75. Deoxycytidine kinase, EC 2.7.1.74
   ATP + Deoxycytidine -> H+ + dCMP + dGDP  (cytosol)

76. palmitoyl-UDP-glucosyltransferase (monoglucosyl)
   UDP-glucose + 1,2-Diacyl-sn-glycerol dihexadecanoyl <-> UDP + Monoglucosyl-1,2 dipalmitoylglycerol  (cytosol)

77. palmitoyl-UDP-glucosyltransferase (diglucosyl)
   UDP-glucose + Monoglucosyl-1,2 dipalmitoylglycerol <-> UDP + Diglucosyl-1,2 dipalmitoylglycerol  (cytosol)

78. 2-methyl-branched-chain-acyl-CoA:NAD+ 2-oxidoreductase, EC 1.3.1.52
   2-Methylbutyryl-CoA + NAD <-> Tiglyl-CoA + NADH + H+  (cytosol)

79. 3-hydroxyisovaleryl-CoA hydratase
   3-Hydroxyisovaleryl-CoA <-> H2O + Tiglyl-CoA  (cytosol)

80. cardiolipin hydrolase (periplasm, n-C18:0)
   cardiolipin tetraoctadecanoyl + H2O <-> 1,2-dioctadecanoyl-sn-glycerol 3-phosphate + Phosphatidylglycerol dioctadecanoyl  (cytosol)

81. cardiolipin synthase (periplasmic, n-C18:0)
   2 Phosphatidylglycerol dioctadecanoyl <-> Glycerol + cardiolipin tetraoctadecanoyl  (cytosol)